One subsystem of Andres (Talon-Jost/SynCom), a genome-scale metabolic model of an organism or community that the file does not name: 5 reactions and 13 genes.

1. succinyl-CoA:L-arginine N2-succinyltransferase, EC 2.3.1.109
   Succinyl-CoA + L-Arginine → H+ + CoA + N2-Succinyl-L-arginine  (cytosol)
   Genes: gnl_DSMZ_unitig_0_quiver_consensus_2693415_2692408 or gnl_DSMZ_unitig_0_quiver_consensus_2694481_2693531 or gnl_DSMZ_unitig_0_quiver_consensus_3608979_3607963 or gnl_DSMZ_unitig_0_quiver_consensus_5179204_5178191 or gnl_DSMZ_unitig_0_quiver_consensus_5180309_5179293

2. N2-succinyl-L-arginine iminohydrolase (decarboxylating), EC 3.5.3.23
   2 H2O + 2 H+ + N2-Succinyl-L-arginine → CO2 + 2 NH3 + N2-Succinyl-L-ornithine  (cytosol)
   Genes: gnl_DSMZ_unitig_0_quiver_consensus_5176539_5175202

3. N2-succinyl-L-ornithine:2-oxoglutarate 5-aminotransferase, EC 2.6.1.81
   2-Oxoglutarate + N2-Succinyl-L-ornithine ⇌ L-Glutamate + N-Succinyl-L-glutamate 5-semialdehyde  (cytosol)
   Genes: gnl_DSMZ_unitig_0_quiver_consensus_242354_243622 or gnl_DSMZ_unitig_0_quiver_consensus_2486221_2485073 or gnl_DSMZ_unitig_0_quiver_consensus_5181663_5180446 or gnl_DSMZ_unitig_0_quiver_consensus_6425254_6424079

4. N-succinyl-L-glutamate amidohydrolase, EC 3.5.1.96
   H2O + N-Succinyl-L-glutamate ⇌ L-Glutamate + Succinate  (cytosol)
   Genes: gnl_DSMZ_unitig_0_quiver_consensus_5174794_5173829

5. N-succinyl-L-glutamate 5-semialdehyde:NAD+ oxidoreductase, EC 1.2.1.71
   H2O + NAD + N-Succinyl-L-glutamate 5-semialdehyde ⇌ 2 H+ + NADH + N-Succinyl-L-glutamate  (cytosol)
   Genes: gnl_DSMZ_unitig_0_quiver_consensus_4098407_4096932 or gnl_DSMZ_unitig_0_quiver_consensus_5178182_5176716

Subsystem: L-arginine degradation II (AST pathway)